# Cardiolipin Biosynthesis CL(18:2(9Z,12Z)/18:2(9Z,12Z)/20:0/22:0) (SMP0081926, PW082942)

Organism: Arabidopsis thaliana
Category: Metabolic

## Description
Cardiolipin (CL) is an important component of the inner mitochondrial membrane, and it is essential for the optimal function of numerous enzymes that are involved in mitochondrial energy metabolism (Wikipedia). Cardiolipin biosynthesis occurs mainly in the mitochondria. All membrane-localized enzymes are coloured dark green in the image. First, dihydroxyacetone phosphate (or glycerone phosphate) from glycolysis is used by the chloroplastic enzyme glycerol-3-phosphate dehydrogenase [NAD(+)] to synthesize sn-glycerol 3-phosphate. Second, the mitochondrial enzyme glycerol-3-phosphate acyltransferase esterifies an acyl-group to the sn-1 position of sn-glycerol 3-phosphate to form 1-acyl-sn-glycerol 3-phosphate (lysophosphatidic acid or LPA). Third, the enzyme 1-acyl-sn-glycerol-3-phosphate acyltransferase converts LPA into phosphatidic acid (PA or 1,2-diacyl-sn-glycerol 3-phosphate) by esterifying an acyl-group to the sn-2 position of the glycerol backbone. PA is then transferred to the inner mitochondrial membrane to continue cardiolipin synthesis. Fourth, magnesium-dependent phosphatidate cytidylyltransferase catalyzes the conversion of PA into CDP-diacylglycerol. Fifth, CDP-diacylglycerol--glycerol-3-phosphate 3-phosphatidyltransferase synthesizes phosphatidylglycerophosphate (PGP). Sixth, phosphatidylglycerophosphatase and protein-tyrosine phosphatase dephosphorylates PGP to form phosphatidylglycerol (PG). Last, cardiolipin synthase catalyzes the synthesis of cardiolipin by transferring a phosphatidyl group from a second CDP-diacylglycerol to PG. It requires a divalent metal cation cofactor.

## Proteins
Cardiolipin synthase (CMP-forming), mitochondrial (CLS, Q93YW7); Phosphatidate cytidylyltransferase 1 (CDS1, O04928); 1-acyl-sn-glycerol-3-phosphate acyltransferase 3 (LPAT3, Q9SYC8); Putative dual specificity protein phosphatase DSP8 (AT2G35680, Q9ZQP1); glycerol-3-phosphate acyltransferase 1 (GPAT1, Q9SHJ5); CDP-diacylglycerol--glycerol-3-phosphate 3-phosphatidyltransferase 1, chloroplastic (PGP1, O80952); Glycerol-3-phosphate dehydrogenase [NAD(+)] 1, chloroplastic (DHAPRD, Q9SCX9)

## Metabolites
CDP-DG(18:2(9Z,12Z)/18:2(9Z,12Z)); CDP-DG(20:0/22:0); CL(18:2(9Z,12Z)/18:2(9Z,12Z)/20:0/22:0); Coenzyme A; Cytidine monophosphate; Cytidine triphosphate; Dihydroxyacetone phosphate; Glycerol 3-phosphate; Hydrogen Ion; LPA(18:2(9Z,12Z)/0:0); Linoleoyl-CoA; NAD; NADH; PA(18:2(9Z,12Z)/18:2(9Z,12Z)); PG(18:2(9Z,12Z)/18:2(9Z,12Z)); PGP(18:2(9Z,12Z)/18:2(9Z,12Z)); Phosphate; Pyrophosphate; Water

## Steps
1. NADH + Dihydroxyacetone phosphate + Hydrogen Ion => NAD + Glycerol 3-phosphate; enzyme: Glycerol-3-phosphate dehydrogenase [NAD(+)], chloroplastic (DHAPRD)
2. Linoleoyl-CoA + Glycerol 3-phosphate => Coenzyme A + LPA(18:2(9Z,12Z)/0:0); enzyme: glycerol-3-phosphate acyltransferase 1 (GPAT1)
3. Linoleoyl-CoA + LPA(18:2(9Z,12Z)/0:0) => Coenzyme A + PA(18:2(9Z,12Z)/18:2(9Z,12Z)); enzyme: 1-acyl-sn-glycerol-3-phosphate acyltransferase 3 (LPAT3)
4. Transport: PA(18:2(9Z,12Z)/18:2(9Z,12Z)) [Mitochondrial Outer Membrane] => PA(18:2(9Z,12Z)/18:2(9Z,12Z)) [Mitochondrial Inner Membrane]
5. Cytidine triphosphate + PA(18:2(9Z,12Z)/18:2(9Z,12Z)) => CDP-DG(18:2(9Z,12Z)/18:2(9Z,12Z)) + Pyrophosphate; enzyme: Phosphatidate cytidylyltransferase 1 (CDS1); EC 2.7.7.41
6. CDP-DG(18:2(9Z,12Z)/18:2(9Z,12Z)) + Glycerol 3-phosphate => Cytidine monophosphate + PGP(18:2(9Z,12Z)/18:2(9Z,12Z)); enzyme: CDP-diacylglycerol--glycerol-3-phosphate 3-phosphatidyltransferase 1, chloroplastic (PGP1); EC 2.7.8.5
7. Water + PGP(18:2(9Z,12Z)/18:2(9Z,12Z)) => Phosphate + PG(18:2(9Z,12Z)/18:2(9Z,12Z)); enzyme: Putative dual specificity protein phosphatase DSP8 (AT2G35680)
8. CDP-DG(20:0/22:0) + PG(18:2(9Z,12Z)/18:2(9Z,12Z)) => CL(18:2(9Z,12Z)/18:2(9Z,12Z)/20:0/22:0) + Cytidine monophosphate; enzyme: Cardiolipin synthase (CMP-forming), mitochondrial (CLS)

## Linked pathways
Glycolysis via Dihydroxyacetone phosphate